Pathway: Microbial metabolism in diverse environments - Planctomicrobium limosum
KEGG pathway plio01120
Organism: Planctomicrobium limosum (Prokaryotes > Bacteria > Planctomycetota > Planctomicrobium)
Derived from the reference map by orthology, which does not show that the pathway is active here.
Only part of this genome's gene assignments is listed here.
Class: Pathway map

[Reactions]
- Acetyl phosphate <=> Acetyl-CoA. Acetyl-CoA + Orthophosphate <=> CoA + Acetyl phosphate (R00230, EC 2.3.1.8). Catalysed by putative phosphotransacetylase: pduL (SH527x_003899).
- Phosphonoacetate <=> Acetate. Phosphonoacetate + H2O <=> Acetate + Orthophosphate (R00318, EC 3.11.1.2). Catalysed by phosphonoacetate hydrolase: phnA (SH527x_001541).
